One subsystem of Path2Models BMID000000141960, a genome-scale metabolic model of Xanthomonas campestris pv. campestris (strain ATCC 33913 / NCPPB 528 / LMG 568): 10 reactions and 25 genes.
The model assigns no subsystems; reactions are grouped by the KEGG pathway of their KEGG reaction, so a group may be only a fragment of its pathway. Arrows are two-way because the pipeline did not curate directions.

reaction | equation | compartment | EC | gene rule | PMID
5,10-Methylenetetrahydrofolate:glycine hydroxymethyltransferase | (6R)-5,10-methylenetetrahydrofolate + H2O + glycine <=> L-serine + (6S)-5,6,7,8-tetrahydrofolate | intracellular | 2.1.2.1 | XCC0690 or XCC2877 or MetaCyc_GIXZ_460_MONOMER or MetaCyc_GIXZ_689_MONOMER | -
(5-Glutamyl)-peptide:amino-acid 5-glutamyltransferase | H2O + gamma-Glutamyl-beta-cyanoalanine <=> H(+) + 3-cyano-L-alaninate + L-glutamate | intracellular | 2.3.2.2 | XCC0291 or XCC2388 or XCC3322 | -
gamma-Glutamyl-beta-aminopropiononitrile amidohydrolase | H2O + gamma-glutamyl-beta-aminopropiononitrile <=> β-aminopropionitrile + L-glutamate | intracellular | 2.3.2.2 | XCC0291 or XCC2388 or XCC3322 | -
RXN-5341.c | H2O + linamarin <=> beta-D-glucose + 2-hydroxy-2-methylpropanenitrile | intracellular | 3.2.1.21 | XCC1090 or XCC1404 or XCC1775 or XCC2892 or XCC3814 or XCC4106 or MetaCyc_GIXZ_1089_MONOMER or MetaCyc_GIXZ_1249_MONOMER or MetaCyc_GIXZ_1402_MONOMER or MetaCyc_GIXZ_3812_MONOMER | -
RXN-9674.c | beta-D-glucose + (2R)-2-hydroxy-2-methylbutanenitrile <=> lotaustralin + H2O | intracellular | 3.2.1.21 | XCC1090 or XCC1404 or XCC1775 or XCC2892 or XCC3814 or XCC4106 or MetaCyc_GIXZ_1089_MONOMER or MetaCyc_GIXZ_1249_MONOMER or MetaCyc_GIXZ_1402_MONOMER or MetaCyc_GIXZ_3812_MONOMER | -
RXN-9588.c | H2O + dhurrin <=> beta-D-glucose + (S)-4-hydroxymandelonitrile | intracellular | 3.2.1.-, 3.2.1.21 | XCC1090 or XCC1404 or XCC1775 or XCC2892 or XCC3814 or XCC4106 | -
amygdalin beta-glucosidase | H2O + (R)-amygdalin <=> (R)-prunasin + D-glucopyranose | intracellular | 3.2.1.117, 3.2.1.21 | XCC1090 or XCC1404 or XCC1775 or XCC2892 or XCC3814 or XCC4106 | -
(R)-Prunasin beta-D-glucohydrolase | H2O + (R)-prunasin <=> mandelonitrile + D-glucopyranose | intracellular | 3.2.1.118, 3.2.1.21 | XCC1090 or XCC1404 or XCC1775 or XCC2892 or XCC3814 or XCC4106 | -
L-Asparagine amidohydrolase | NH4(+) + L-aspartate(1-) <=> L-asparagine zwitterion + H2O | intracellular | 3.5.1.1, 3.5.1.38, 3.5.5.4 | XCC0856 or XCC1388 or XCC1432 or MetaCyc_GIXZ_229_MONOMER or MetaCyc_GIXZ_855_MONOMER or MetaCyc_GIXZ_2912_MONOMER | -
L-aspartate:ammonia ligase (AMP-forming) | H(+) + diphosphate(3-) + AMP + L-asparagine zwitterion <=> NH4(+) + ATP + L-aspartate(1-) | intracellular | 6.3.1.1, 6.3.5.4 | XCC0856 or XCC1388 or XCC1432 or MetaCyc_GIXZ_1387_MONOMER or MetaCyc_GIXZ_1430_MONOMER | -

Genes: XCC0856, XCC1388, XCC1432, MetaCyc_GIXZ_229_MONOMER, MetaCyc_GIXZ_855_MONOMER, MetaCyc_GIXZ_2912_MONOMER, XCC0690, XCC2877, MetaCyc_GIXZ_460_MONOMER, MetaCyc_GIXZ_689_MONOMER, XCC0291, XCC2388, XCC3322, XCC1090, XCC1404, XCC1775, XCC2892, XCC3814, XCC4106, MetaCyc_GIXZ_1089_MONOMER, MetaCyc_GIXZ_1249_MONOMER, MetaCyc_GIXZ_1402_MONOMER, MetaCyc_GIXZ_3812_MONOMER, MetaCyc_GIXZ_1387_MONOMER, MetaCyc_GIXZ_1430_MONOMER

Subsystem: Cyanoamino acid metabolism